Cysteine and methionine metabolism in Gardnerella vaginalis
Subsystem of 2702.185 (emmamglass/bacterialvaginosis_interactions), a genome-scale metabolic model of Gardnerella vaginalis. It holds 15 reactions and 16 genes.
The model file names no subsystems; reactions are grouped by the subsystem or pathway that their identifiers have in BiGG, VMH, KEGG or MetaCyc, so a group may be only a fragment of its pathway.
Identifiers like mpl:Mpal_1220 are KEGG genes, often of other species, which seem to stand in for this genome's matching genes.

reaction | equation | compartment | EC | gene rule | PMID
Serine Acetyltransferase | Acetyl-CoA + L-Serine <=> O-Acetyl-L-serine + CoA | cytosol | 2.3.1.30 | mpl:Mpal_1220 or gvg:HMPREF0421_21032 | -
Cysteine Synthase | H2S + O-Acetyl-L-serine => Acetate + L-Cysteine | cytosol | 2.5.1.47, 2.5.1.65 | gvg:HMPREF0421_21031 or pfla:Pflav_073950 | -
CGT | L-Glutamate + Mercaptopyruvate <=> 2-Oxoglutarate + L-Cysteine | cytosol | 2.6.1.1, 2.6.1.3 | gvg:HMPREF0421_20325 | -
L-Cysteate:2-oxoglutarate aminotransferase | L-Cysteate + 2-Oxoglutarate <=> 3-Sulfopyruvate + L-Glutamate | cytosol | 2.6.1.1 | gvg:HMPREF0421_20325 | -
3-Sulfino-L-Alanine:2-Oxoglutarate Aminotransferase | 3-Sulfinoalanine + 2-Oxoglutarate <=> 3-Sulfinopyruvate + L-Glutamate | cytosol | 2.6.1.1 | gvg:HMPREF0421_20325 | -
3-Mercaptolactate:NAD+ oxidoreductase | 3-Mercaptolactate + NAD <=> Mercaptopyruvate + NADH + H+ | cytosol | 1.1.1.27 | gvg:HMPREF0421_20527 or gva:HMPREF0424_0663 | -
5'-methylthioadenosine nucleosidase | H2O + 5-Methylthioadenosine <=> 5-Methylthio-D-ribose + Adenine | cytosol | 3.2.2.16, 3.2.2.9 | gvh:HMPREF9231_1204 | -
S-Adenosyl-L-homocysteine homocysteinylribohydrolase | H2O + S-Adenosyl-homocysteine <=> S-Ribosylhomocysteine + Adenine | cytosol | 3.2.2.9 | gvh:HMPREF9231_1204 | -
S-(5-deoxy-D-ribos-5-yl)-L-homocysteine homocysteine-lyase[(4S)-4,5-dihydroxypentan-2,3-dione-forming] | S-Ribosylhomocysteine => N-(3-Oxododecanoyl)homoserine lactone + Homocysteine | cytosol | 4.4.1.21 | gvg:HMPREF0421_20913 | -
ADENOSYLHOMOCYSTEINASE-RXN | H2O + S-Adenosyl-homocysteine <=> Homocysteine + Adenosine | cytosol | 3.3.1.1 | gvh:HMPREF9231_1173 | -
5-Methyltetrahydrofolate:L-homocysteine S-methyltransferase | 5-Methyltetrahydrofolate + Homocysteine <=> L-Methionine + Tetrahydrofolate | cytosol | 2.1.1.13 | daa:AKL17_2636 | -
Methionine Adenosyltransferase | H2O + ATP + L-Methionine => Phosphate + PPi + S-Adenosyl-L-methionine + H+ | cytosol | 2.5.1.6 | gvg:HMPREF0421_20762 | -
DNA (cytosine-5-)-methyltransferase | DNA cytosine + S-Adenosyl-L-methionine <=> S-Adenosyl-homocysteine + DNA 5-methylcytosine + H+ | cytosol | 2.1.1.37 | lsn:LSA_1p00140 or plh:VT85_23895 | -
5-Methyltetrahydropteroyltriglutamate---Homocysteine S-Methyltransferase | Homocysteine + 5-Methyltetrahydropteroyltri-L-glutamate => L-Methionine + Tetrahydropteroyltri-L-glutamate | cytosol | 2.1.1.14 | gvh:HMPREF9231_0819 | -
L-Serine hydro-lyase (deaminating) | L-Serine <=> Dehydroalanine + H2O | cytosol | 4.3.1.17 | gvg:HMPREF0421_20456 | -

Genes: mpl:Mpal_1220, gvg:HMPREF0421_21032, lsn:LSA_1p00140, plh:VT85_23895, gvh:HMPREF9231_1173, gvg:HMPREF0421_20527, gva:HMPREF0424_0663, gvh:HMPREF9231_1204, daa:AKL17_2636, gvg:HMPREF0421_20456, gvg:HMPREF0421_20913, gvg:HMPREF0421_20762, gvg:HMPREF0421_21031, pfla:Pflav_073950, gvg:HMPREF0421_20325, gvh:HMPREF9231_0819